One subsystem of AGORA2 Escherichia coli KTE55, a genome-scale metabolic model of Escherichia coli KTE55, version 2.01: 5 reactions and 6 genes.

1. 6-phospho-3-hexuloisomerase, EC 5.3.1.27
   D-arabino-6-Phospho-hex-3-ulose ⇌ D-Fructose 6-phosphate  (cytosol)
   Genes: WP_000339041.1 or (A1SI_RS02055 or WP_001149592.1)

2. alpha,beta-Dihydroxyethyl-TPP:formaldehyde glycolaldehydetransferase
   alpha,beta-Dihydroxyethyl-ThDP + formaldehyde ⇌ glycerone + H+ + Thiamine diphosphate  (cytosol)
   Genes: WP_000006815.1

3. D-Xylulose-5-phosphate:formaldehyde glycolaldehydetransferase
   formaldehyde + D-xylulose 5-phosphate(2-) ⇌ glycerone + Glyceraldehyde 3-phosphate  (cytosol)
   Genes: WP_000006815.1

4. formaldehyde dehydrogenase, EC 1.1.1, 1.1.1.284
   hydroxymethylglutathione + NAD+ ⇌ S-formylglutathionate(1-) + H+ + NADH  (cytosol)
   Genes: WP_000842109.1 or A1SI_RS19030

5. S-(hydroxymethyl)glutathione:NADP+ oxidoreductase, EC 1.1.1.284
   S-(hydroxymethyl)glutathione(1-) + NADP+ ⇌ S-formylglutathionate(1-) + H+ + NADPH  (cytosol)
   Genes: WP_000842109.1 or A1SI_RS19030

Subsystem: Methane metabolism